One subsystem of Arnold2014_fum2_Cold_Loopless_Rmax (HAHerrmann/FluxSamplingCol0Fum2), a genome-scale metabolic model of Arabidopsis thaliana: 3 reactions and 11 genes.

1. Mal dehydrogenase, EC 1.1.1.37
   NAD+ + Malate <=> Oxaloacetate + NADH  (cytosol)
   Genes: c-NAD-MDH2 [AT5G43330] or c-NAD-MDH3 [AT5G56720] or PMDH1 [AT2G22780] or PMDH2 [AT5G09660]

2. PEP carboxylase, EC 4.1.1.49
   Oxaloacetate + ATP => CO2, carbon dioxide + ADP + Phosphoenolpyruvate  (cytosol)
   Genes: PCK2 [AT5G65690] or PCK1 [AT4G37870] Closed in the default model.

3. PEP carboxylase, EC 4.1.1.31
   Oxaloacetate + Orthophosphate <=> Phosphoenolpyruvate + Bicarbonate  (cytosol)
   Genes: 4*(PPC1 [AT1G53310] or PPC2 [AT2G42600] or PPC3 [AT3G14940] or PPC4 [AT1G68750])

Genes: c-NAD-MDH2, c-NAD-MDH3, PMDH1, PMDH2, PCK2, PCK1, 4*, PPC1, PPC2, PPC3, PPC4

Subsystem: gluconeogenesis